Transport, Outer Membrane in Methanospirillum hungatei
Subsystem of Methanospirillum_hungatei_JF-1 (thepanlab/ProStoichiometric), a genome-scale metabolic model of Methanospirillum hungatei. It holds 13 reactions.
The model file names no subsystems; reactions are grouped by the subsystem or pathway that their identifiers have in BiGG, VMH, KEGG or MetaCyc, so a group may be only a fragment of its pathway.

reaction | equation | compartment | EC | gene rule | PMID
COt_1: Co transport via diffusion (extracellular to periplasm) | Carbon monoxide [extracellular space] ⇌ Carbon monoxide [periplasm] | several | - | none (spontaneous) | -
Boundary reactions, extracellular space, both ways: 3-Methylbutanoic acid; Glutarate; Isobutyrate; Pentanoate.
Boundary reactions, periplasm, leaves the system: Cellulose (n=4 repeating units).
Boundary reactions, periplasm, both ways: Flavin adenine dinucleotide oxidized; FMN C17H19N4O9P; 3 hydroxydecanoic acid; 3 Hydroxypentanoic acid; 3 hydroxyhexanoic acid.
Boundary reactions, extracellular space, leaves the system: Hexadecanoate (n-C16:0); Myo-Inositol hexakisphosphate.